# De Novo Triacylglycerol Biosynthesis TG(19:0/22:0/i-15:0) (SMP0101650, PW102690)

Organism: Mus musculus
Category: Metabolic
Propagated by homology from PW034340

## Summary
A triglyceride (TG, triacylglycerol, TAG, or triacylglyceride) is an ester derived from glycerol and three fatty acids. Triglycerides are the main constituents of body fat in humans and other animals, as well as vegetable fat. They are also present in the blood to enable the bidirectional transference of adipose fat and blood glucose from the liver, and are a major component of human skin oils (Wikipedia). De novo biosynthesis of triglycerides is also known as the phosphatidic acid pathway, and it is mainly associated with the liver and adipose tissue. All membrane-localized enzymes are coloured dark green in the image. First, dihydroxyacetone phosphate (or glycerone phosphate) from glycolysis is used by the cytosolic enzyme glycerol-3-phosphate dehydrogenase [NAD(+)] to synthesize sn-glycerol 3-phosphate. Second, the mitochondrial outer membrane enzyme glycerol-3-phosphate acyltransferase esterifies an acyl-group to the sn-1 position of sn-glycerol 3-phosphate to form 1-acyl-sn-glycerol 3-phosphate (lysophosphatidic acid or LPA). The next three steps are localized to the endoplasmic reticulum membrane. The enzyme 1-acyl-sn-glycerol-3-phosphate acyltransferase converts LPA into phosphatidic acid (1,2-diacyl-sn-glycerol 3-phosphate) by esterifying an acyl-group to the sn-2 position of the glycerol backbone. Next, magnesium-dependent phosphatidate phosphatase catalyzes the conversion of phosphatidic acid into diacylglycerol. Last, the enzyme diacylglycerol O-acyltransferase synthesizes triacylglycerol from diacylglycerol and a fatty acyl-CoA.

## Proteins
Diacylglycerol O-acyltransferase 1 (Dgat1, Q9Z2A7); Glycerol-3-phosphate acyltransferase 1, mitochondrial (Gpam, Q61586); Phosphatidate phosphatase LPIN1 (Lpin1, Q91ZP3); 1-acyl-sn-glycerol-3-phosphate acyltransferase beta (Agpat2, Q8K3K7); Glycerol-3-phosphate dehydrogenase [NAD(+)], cytoplasmic (Gpd1, P13707)

## Metabolites
Coenzyme A; DG(19:0/22:0/0:0); Dihydroxyacetone phosphate; Docosanoyl-CoA; Glycerol 3-phosphate; Hydrogen Ion; Isopentadecanoyl-CoA; LPA(19:0/0:0); NAD; NADH; Nonadecanoyl-CoA; PA(19:0/22:0); Phosphate; TG(19:0/22:0/i-15:0); Water

## Steps
1. NADH + Dihydroxyacetone phosphate + Hydrogen Ion => NAD + Glycerol 3-phosphate; catalysed by Glycerol-3-phosphate dehydrogenase [NAD(+)], cytoplasmic (Gpd1)
2. Nonadecanoyl-CoA + Glycerol 3-phosphate => Coenzyme A + LPA(19:0/0:0); catalysed by Glycerol-3-phosphate acyltransferase 1, mitochondrial (Gpam)
3. Transport: LPA(19:0/0:0) [Mitochondrial Outer Membrane] => LPA(19:0/0:0) [Endoplasmic Reticulum Membrane]
4. Docosanoyl-CoA + LPA(19:0/0:0) => Coenzyme A + PA(19:0/22:0); catalysed by 1-acyl-sn-glycerol-3-phosphate acyltransferase beta (Agpat2)
5. PA(19:0/22:0) + Water => Phosphate + DG(19:0/22:0/0:0); catalysed by Phosphatidate phosphatase LPIN1 (Lpin1)
6. Isopentadecanoyl-CoA + DG(19:0/22:0/0:0) => Coenzyme A + TG(19:0/22:0/i-15:0); catalysed by Diacylglycerol O-acyltransferase 1 (Dgat1)

## Linked pathways
Glycolysis via Dihydroxyacetone phosphate

## References
PMID 8944226